One subsystem of Path2Models BMID000000141744, a genome-scale metabolic model of Desulfarculus baarsii (strain ATCC 33931 / DSM 2075 / VKM B-1802 / 2st14): 5 reactions and 10 genes.
The model assigns no subsystems; reactions are grouped by the KEGG pathway of their KEGG reaction, so a group may be only a fragment of its pathway. Arrows are two-way because the pipeline did not curate directions.

reaction | equation | compartment | EC | gene rule | PMID
S-adenosylmethioninamine:spermidine 3-aminopropyltransferase | H(+) + 5'-S-methyl-5'-thioadenosine + spermine(4+) ⇌ spermidine(3+) + S-adenosylmethioninaminium | intracellular | 2.5.1.16, 2.5.1.22 | Deba_0584 or Deba_3109 or MetaCyc_GH2J_597_MONOMER | -
Propanoyl-CoA:(acceptor) 2,3-oxidoreductase | H(+) + propionyl-CoA(4-) + FAD ⇌ H(+) + FADH2 + acryloyl-CoA(4-) | intracellular | 1.3.8.7, 1.3.99.3 | Deba_1502 | -
3-Hydroxypropionyl-CoA hydro-lyase | H2O + acryloyl-CoA(4-) ⇌ 3-hydroxypropanoyl-CoA(4-) | intracellular | 4.2.1.116, 4.2.1.17 | Deba_0086 or Deba_1036 | -
(R)-Pantoate:beta-alanine ligase (AMP-forming) | H(+) + diphosphate(3-) + AMP + (R)-pantothenate ⇌ beta-alanine zwitterion + ATP + (R)-pantoate | intracellular | 6.3.2.1 | Deba_0939 or MetaCyc_GH2J_957_MONOMER | -
L-aspartate 1-carboxy-lyase (beta-alanine-forming) | H(+) + L-aspartate(1-) ⇌ CO(2) + beta-alanine zwitterion | intracellular | 4.1.1.11, 4.1.1.15 | Deba_0938 or MetaCyc_GH2J_956_MONOMER | -

Genes: Deba_0584, Deba_3109, MetaCyc_GH2J_597_MONOMER, Deba_1502, Deba_0086, Deba_1036, Deba_0939, MetaCyc_GH2J_957_MONOMER, Deba_0938, MetaCyc_GH2J_956_MONOMER

Subsystem: beta-Alanine metabolism